Starch and sucrose metabolism in Francisella tularensis subsp. holarctica
Subsystem of 119857.297 (emmamglass/Bacterial_Pathogens_GENRE_Database), a genome-scale metabolic model of Francisella tularensis subsp. holarctica. It holds 9 reactions and 11 genes.
The model file names no subsystems; reactions are grouped by the subsystem or pathway that their identifiers have in BiGG, VMH, KEGG or MetaCyc, so a group may be only a fragment of its pathway.
Identifiers like ftl:FTL_0488 are KEGG genes, often of other species, which seem to stand in for this genome's matching genes.

1. Glycoside Hydrolase Family 77 Protein, Located In Cytosol, EC 2.4.1.25
   Maltose <-> D-Glucose + Amylose  (cytosol)
   Genes: ftl:FTL_0488

2. Alpha,Alpha-Trehalase (Vacuolar), EC 3.2.1.28
   TRHL + H2O <-> 2 D-Glucose  (cytosol)
   Genes: ftq:RO31_1597

3. 1,4-alpha-D-Glucan:orthophosphate alpha-D-glucosyltransferase, EC 2.4.1.1
   Glucose-1-phosphate + Amylose <-> Starch + Phosphate  (cytosol)
   Genes: ftl:FTL_0488 or ftl:FTL_0482 or ftl:FTL_0487

4. Adenosine Diphosphate Glucose Pyrophosphorylase, EC 2.7.7.27
   ATP + Glucose-1-phosphate -> ADPglucose + PPi  (cytosol)
   Genes: ftl:FTL_0485

5. UDP-glucose:glycogen 4-alpha-D-glucosyltransferase, EC 2.4.1.11, 2.4.1.12, 2.4.1.168
   UDP -> UDP-glucose  (cytosol)
   Genes: myn:MyAD_10245

6. R06088, EC 3.2.1.20, 3.2.1.26, 3.2.1.48
   Sucrose + H2O <-> FRUCTOSE + ALPHA-D-GLUCOSE  (cytosol)
   Genes: ftc:DA46_1743 or fts:F92_00300 or ftq:RO31_1192

7. Hexokinase, EC 2.7.1.1, 2.7.1.4
   ATP + FRUCTOSE <-> ADP + H+ + 6-O-phosphonato-beta-D-fructofuranose  (cytosol)
   Genes: ftl:FTL_1492

8. beta-D-Glucose 1-phosphate 1,6-phosphomutase, EC 5.4.2.6
   beta-D-Glucose 1-phosphate <-> beta-D-Glucose 6-phosphate  (cytosol)
   Genes: csc:Csac_0438

9. Beta-Fructofuranosidase, EC 3.2.1.26
   6-Phosphosucrose + H2O <-> D-glucose-6-phosphate + D-Fructose  (cytosol)
   Genes: fts:F92_00300

Genes: ftl:FTL_0488, ftl:FTL_0482, ftl:FTL_0487, ftl:FTL_0485, ftq:RO31_1597, myn:MyAD_10245, ftc:DA46_1743, fts:F92_00300, ftq:RO31_1192, ftl:FTL_1492, csc:Csac_0438